bin27_SPAdes_re-assembly_contigs.fa_assembly.RAST.mdl (vicru93/Community-scale-metabolic-modelling-in-AD): Pyrimidine metabolism
Organism: an organism or community that the file does not name
50 reactions and 54 genes.
The model file names no subsystems; reactions are grouped by the subsystem or pathway that their identifiers have in BiGG, VMH, KEGG or MetaCyc, so a group may be only a fragment of its pathway.

1. ATP:CMP phosphotransferase (rxn00364_c0), EC 2.7.4.25, 2.7.4.14
   ATP + CMP + H+ <-> ADP + CDP  (cytosol)
   Genes: bin27_SPAdes_re-assembly_contigs.fa_assembly.RAST.CDS.1172 and bin27_SPAdes_re-assembly_contigs.fa_assembly.RAST.CDS.1172_mRNA

2. ATP:CDP phosphotransferase (rxn00409_c0), EC 2.7.4.6
   ATP + CDP <-> ADP + CTP  (cytosol)
   Genes: bin27_SPAdes_re-assembly_contigs.fa_assembly.RAST.CDS.1527 and bin27_SPAdes_re-assembly_contigs.fa_assembly.RAST.CDS.1527_mRNA

3. 2'-Deoxyuridine 5'-triphosphate:oxydized-thioredoxin 2'-oxidoreductase (rxn05235_c0), EC 1.17.4.2
   CTP + trdrd -> H2O + dCTP + trdox  (cytosol)
   Genes: bin27_SPAdes_re-assembly_contigs.fa_assembly.RAST.CDS.207_mRNA and bin27_SPAdes_re-assembly_contigs.fa_assembly.RAST.CDS.207

4. ATP:dCDP phosphotransferase (rxn01673_c0), EC 2.7.4.6
   ATP + dCDP <-> ADP + dCTP  (cytosol)
   Genes: bin27_SPAdes_re-assembly_contigs.fa_assembly.RAST.CDS.1527 and bin27_SPAdes_re-assembly_contigs.fa_assembly.RAST.CDS.1527_mRNA

5. dCTP:cytidine 5'-phosphotransferase (rxn01705_c0), EC 2.7.1.48
   dCTP + Cytidine <-> CMP + H+ + dCDP  (cytosol)
   Genes: bin27_SPAdes_re-assembly_contigs.fa_assembly.RAST.CDS.1848_mRNA and bin27_SPAdes_re-assembly_contigs.fa_assembly.RAST.CDS.1848

6. ATP:dCMP phosphotransferase (rxn01219_c0), EC 2.7.4.25, 2.7.4.14
   ATP + H+ + dCMP <-> ADP + dCDP  (cytosol)
   Genes: bin27_SPAdes_re-assembly_contigs.fa_assembly.RAST.CDS.1172 and bin27_SPAdes_re-assembly_contigs.fa_assembly.RAST.CDS.1172_mRNA

7. dCTP:uridine 5'-phosphotransferase (rxn01674_c0), EC 2.7.1.48
   Uridine + dCTP <-> H+ + UMP + dCDP  (cytosol)
   Genes: bin27_SPAdes_re-assembly_contigs.fa_assembly.RAST.CDS.1848_mRNA and bin27_SPAdes_re-assembly_contigs.fa_assembly.RAST.CDS.1848

8. dATP:uridine 5'-phosphotransferase (rxn01129_c0), EC 2.7.1.48
   dATP + Uridine <-> H+ + UMP + dADP  (cytosol)
   Genes: bin27_SPAdes_re-assembly_contigs.fa_assembly.RAST.CDS.1848_mRNA and bin27_SPAdes_re-assembly_contigs.fa_assembly.RAST.CDS.1848

9. Uridine 5'-monophosphate phosphohydrolase (rxn00708_c0), EC 3.1.3.5
   H2O + UMP -> Phosphate + Uridine  (cytosol)
   Genes: bin27_SPAdes_re-assembly_contigs.fa_assembly.RAST.CDS.2750_mRNA and bin27_SPAdes_re-assembly_contigs.fa_assembly.RAST.CDS.2750

10. dTTP:uridine 5'-phosphotransferase (rxn01516_c0), EC 2.7.1.48
   Uridine + TTP -> H+ + UMP + dTDP  (cytosol)
   Genes: bin27_SPAdes_re-assembly_contigs.fa_assembly.RAST.CDS.1848_mRNA and bin27_SPAdes_re-assembly_contigs.fa_assembly.RAST.CDS.1848

11. dGTP:uridine 5'-phosphotransferase (rxn01370_c0), EC 2.7.1.48
   dGTP + Uridine <-> H+ + UMP + dGDP  (cytosol)
   Genes: bin27_SPAdes_re-assembly_contigs.fa_assembly.RAST.CDS.1848_mRNA and bin27_SPAdes_re-assembly_contigs.fa_assembly.RAST.CDS.1848

12. ATP:UMP phosphotransferase (rxn00119_c0), EC 2.7.4.22, 2.7.4.4, 2.7.4.14
   ATP + H+ + UMP <-> ADP + UDP  (cytosol)
   Genes: bin27_SPAdes_re-assembly_contigs.fa_assembly.RAST.CDS.1350

13. dUTP:uridine 5'-phosphotransferase (rxn01679_c0), EC 2.7.1.48
   Uridine + dUTP <-> H+ + UMP + dUDP  (cytosol)
   Genes: bin27_SPAdes_re-assembly_contigs.fa_assembly.RAST.CDS.1848_mRNA and bin27_SPAdes_re-assembly_contigs.fa_assembly.RAST.CDS.1848

14. dUTP:cytidine 5'-phosphotransferase (rxn01706_c0), EC 2.7.1.48
   dUTP + Cytidine <-> CMP + H+ + dUDP  (cytosol)
   Genes: bin27_SPAdes_re-assembly_contigs.fa_assembly.RAST.CDS.1848_mRNA and bin27_SPAdes_re-assembly_contigs.fa_assembly.RAST.CDS.1848

15. ATP:dUDP phosphotransferase (rxn01678_c0), EC 2.7.4.6
   ATP + dUDP <-> ADP + dUTP  (cytosol)
   Genes: bin27_SPAdes_re-assembly_contigs.fa_assembly.RAST.CDS.1527 and bin27_SPAdes_re-assembly_contigs.fa_assembly.RAST.CDS.1527_mRNA

16. dUTP nucleotidohydrolase (rxn01519_c0), EC 3.6.1.23, 3.6.1.19
   H2O + dUTP -> PPi + 2 H+ + dUMP  (cytosol)
   Genes: bin27_SPAdes_re-assembly_contigs.fa_assembly.RAST.CDS.3161_mRNA and bin27_SPAdes_re-assembly_contigs.fa_assembly.RAST.CDS.3161

17. ATP:dUMP phosphotransferase (rxn01517_c0), EC 2.7.4.4, 2.7.4.9
   ATP + H+ + dUMP <-> ADP + dUDP  (cytosol)
   Genes: bin27_SPAdes_re-assembly_contigs.fa_assembly.RAST.CDS.1852_mRNA and bin27_SPAdes_re-assembly_contigs.fa_assembly.RAST.CDS.1852

18. 2'-Deoxyuridine 5'-monophosphate phosphohydrolase (rxn01521_c0), EC 3.1.3.5
   H2O + dUMP -> Phosphate + Deoxyuridine  (cytosol)
   Genes: bin27_SPAdes_re-assembly_contigs.fa_assembly.RAST.CDS.2750_mRNA and bin27_SPAdes_re-assembly_contigs.fa_assembly.RAST.CDS.2750

19. deoxyuridine:orthophosphate 2-deoxy-D-ribosyltransferase (rxn01799_c0), EC 2.4.2.4, 2.4.2.3, 2.4.2.1, 2.4.2.23
   Phosphate + Deoxyuridine <-> Uracil + deoxyribose-1-phosphate  (cytosol)
   Genes: bin27_SPAdes_re-assembly_contigs.fa_assembly.RAST.CDS.3111 and bin27_SPAdes_re-assembly_contigs.fa_assembly.RAST.CDS.3111_mRNA

20. Uridine:phosphate alpha-D-ribosyltransferase (rxn01366_c0), EC 2.4.2.3, 2.4.2.2
   Phosphate + Uridine <-> Uracil + Ribose 1-phosphate  (cytosol)
   Genes: bin27_SPAdes_re-assembly_contigs.fa_assembly.RAST.CDS.3111 and bin27_SPAdes_re-assembly_contigs.fa_assembly.RAST.CDS.3111_mRNA

21. Cytidine:orthophosphate alpha-D-ribosyltransferase (rxn01648_c0), EC 2.4.2.2
   Phosphate + Cytidine <-> Cytosine + Ribose 1-phosphate  (cytosol)
   Genes: bin27_SPAdes_re-assembly_contigs.fa_assembly.RAST.CDS.3111 and bin27_SPAdes_re-assembly_contigs.fa_assembly.RAST.CDS.3111_mRNA

22. Cytosine aminohydrolase (rxn00717_c0), EC 3.5.4.1
   H2O + H+ + Cytosine -> NH3 + Uracil  (cytosol)
   Genes: bin27_SPAdes_re-assembly_contigs.fa_assembly.RAST.CDS.2926 and bin27_SPAdes_re-assembly_contigs.fa_assembly.RAST.CDS.2926_mRNA

23. thymidine:phosphate deoxy-alpha-D-ribosyltransferase (rxn01146_c0), EC 2.4.2.4, 2.4.2.2
   Phosphate + Thymidine <-> Thymine + deoxyribose-1-phosphate  (cytosol)
   Genes: bin27_SPAdes_re-assembly_contigs.fa_assembly.RAST.CDS.3111 and bin27_SPAdes_re-assembly_contigs.fa_assembly.RAST.CDS.3111_mRNA

24. 5,10-Methylenetetrahydrofolate:dUMP C-methyltransferase (rxn01520_c0), EC 2.1.1.45
   5-10-Methylenetetrahydrofolate + dUMP -> dTMP + Dihydrofolate  (cytosol)
   Genes: bin27_SPAdes_re-assembly_contigs.fa_assembly.RAST.CDS.200_mRNA and bin27_SPAdes_re-assembly_contigs.fa_assembly.RAST.CDS.200 and bin27_SPAdes_re-assembly_contigs.fa_assembly.RAST.CDS.2353_mRNA and bin27_SPAdes_re-assembly_contigs.fa_assembly.RAST.CDS.2353

25. Thymidylate 5'-phosphohydrolase (rxn01145_c0), EC 3.1.3.35, 3.1.3.5
   H2O + dTMP -> Phosphate + Thymidine  (cytosol)
   Genes: bin27_SPAdes_re-assembly_contigs.fa_assembly.RAST.CDS.2750_mRNA and bin27_SPAdes_re-assembly_contigs.fa_assembly.RAST.CDS.2750

26. ATP:dTMP phosphotransferase (rxn01513_c0), EC 2.7.4.13, 2.7.4.9, 2.7.4.12
   ATP + H+ + dTMP <-> ADP + dTDP  (cytosol)
   Genes: bin27_SPAdes_re-assembly_contigs.fa_assembly.RAST.CDS.1852_mRNA and bin27_SPAdes_re-assembly_contigs.fa_assembly.RAST.CDS.1852

27. ATP:dTDP phosphotransferase (rxn01512_c0), EC 2.7.4.6
   ATP + dTDP <-> ADP + TTP  (cytosol)
   Genes: bin27_SPAdes_re-assembly_contigs.fa_assembly.RAST.CDS.1527 and bin27_SPAdes_re-assembly_contigs.fa_assembly.RAST.CDS.1527_mRNA

28. dTTP:cytidine 5'-phosphotransferase (rxn01515_c0), EC 2.7.1.48
   TTP + Cytidine -> CMP + H+ + dTDP  (cytosol)
   Genes: bin27_SPAdes_re-assembly_contigs.fa_assembly.RAST.CDS.1848_mRNA and bin27_SPAdes_re-assembly_contigs.fa_assembly.RAST.CDS.1848

29. dGTP:cytidine 5'-phosphotransferase (rxn01510_c0), EC 2.7.1.48
   dGTP + Cytidine <-> CMP + H+ + dGDP  (cytosol)
   Genes: bin27_SPAdes_re-assembly_contigs.fa_assembly.RAST.CDS.1848_mRNA and bin27_SPAdes_re-assembly_contigs.fa_assembly.RAST.CDS.1848

30. UTP:uridine 5'-phosphotransferase (rxn00712_c0), EC 2.7.1.48
   UTP + Uridine -> UDP + H+ + UMP  (cytosol)
   Genes: bin27_SPAdes_re-assembly_contigs.fa_assembly.RAST.CDS.1848_mRNA and bin27_SPAdes_re-assembly_contigs.fa_assembly.RAST.CDS.1848

31. dATP:cytidine 5'-phosphotransferase (rxn01128_c0), EC 2.7.1.48
   dATP + Cytidine <-> CMP + H+ + dADP  (cytosol)
   Genes: bin27_SPAdes_re-assembly_contigs.fa_assembly.RAST.CDS.1848_mRNA and bin27_SPAdes_re-assembly_contigs.fa_assembly.RAST.CDS.1848

32. NADPH:oxidized-thioredoxin oxidoreductase (rxn05289_c0), EC 1.6.4.5, 1.8.1.9
   NADPH + H+ + trdox <-> NADP + trdrd  (cytosol)
   Genes: bin27_SPAdes_re-assembly_contigs.fa_assembly.RAST.CDS.1899 and bin27_SPAdes_re-assembly_contigs.fa_assembly.RAST.CDS.1899_mRNA

33. 2'-Deoxyuridine 5'-triphosphate:oxydized-thioredoxin 2'-oxidoreductase (rxn05236_c0), EC 1.17.4.2
   UTP + trdrd -> H2O + dUTP + trdox  (cytosol)
   Genes: bin27_SPAdes_re-assembly_contigs.fa_assembly.RAST.CDS.207_mRNA and bin27_SPAdes_re-assembly_contigs.fa_assembly.RAST.CDS.207

34. ATP:2'-deoxy-5-hydroxymethylcytidine-5'-diphosphate phosphotransferase (rxn00107_c0), EC 2.7.4.6
   ATP + 2'-Deoxy-5-hydroxymethylcytidine-5'-diphosphate -> ADP + 2'-Deoxy-5-hydroxymethylcytidine-5'-triphosphate  (cytosol)
   Genes: bin27_SPAdes_re-assembly_contigs.fa_assembly.RAST.CDS.1527 and bin27_SPAdes_re-assembly_contigs.fa_assembly.RAST.CDS.1527_mRNA

35. 2'-Deoxycytidine 5'-monophosphate phosphohydrolase (rxn01218_c0), EC 3.1.3.-, 3.1.3.5
   H2O + dCMP -> Phosphate + Deoxycytidine  (cytosol)
   Genes: bin27_SPAdes_re-assembly_contigs.fa_assembly.RAST.CDS.2750_mRNA and bin27_SPAdes_re-assembly_contigs.fa_assembly.RAST.CDS.2750

36. Deoxycytidine aminohydrolase (rxn01800_c0), EC 3.5.4.14, 3.5.4.5
   H2O + H+ + Deoxycytidine -> NH3 + Deoxyuridine  (cytosol)
   Genes: bin27_SPAdes_re-assembly_contigs.fa_assembly.RAST.CDS.914_mRNA and bin27_SPAdes_re-assembly_contigs.fa_assembly.RAST.CDS.914

37. dCMP aminohydrolase (rxn01217_c0), EC 3.5.4.12
   H2O + H+ + dCMP -> NH3 + dUMP  (cytosol)
   Genes: bin27_SPAdes_re-assembly_contigs.fa_assembly.RAST.CDS.2023

38. (S)-Dihydroorotate amidohydrolase (rxn01465_c0), EC 3.5.2.3
   H2O + S-Dihydroorotate <-> H+ + N-Carbamoyl-L-aspartate  (cytosol)
   Genes: bin27_SPAdes_re-assembly_contigs.fa_assembly.RAST.CDS.1681_mRNA and bin27_SPAdes_re-assembly_contigs.fa_assembly.RAST.CDS.1681

39. Cytidine-5'-monophosphate phosphohydrolase (rxn00363_c0), EC 3.1.3.5, 3.1.3.91
   H2O + CMP -> Phosphate + Cytidine  (cytosol)
   Genes: bin27_SPAdes_re-assembly_contigs.fa_assembly.RAST.CDS.2750_mRNA and bin27_SPAdes_re-assembly_contigs.fa_assembly.RAST.CDS.2750

40. Cytidine aminohydrolase (rxn01368_c0), EC 3.5.4.5
   H2O + H+ + Cytidine -> NH3 + Uridine  (cytosol)
   Genes: bin27_SPAdes_re-assembly_contigs.fa_assembly.RAST.CDS.914_mRNA and bin27_SPAdes_re-assembly_contigs.fa_assembly.RAST.CDS.914

41. 5-Methylcytosine aminohydrolase (rxn01025_c0), EC 3.5.4.1
   H2O + H+ + 5-Methylcytosine -> NH3 + Thymine  (cytosol)
   Genes: bin27_SPAdes_re-assembly_contigs.fa_assembly.RAST.CDS.2926 and bin27_SPAdes_re-assembly_contigs.fa_assembly.RAST.CDS.2926_mRNA

42. hydrogen-carbonate:L-glutamine amido-ligase (ADP-forming, carbamate-phosphorylating) (rxn00414_c0), EC 6.3.5.5
   H2O + 2 ATP + L-Glutamine + H2CO3 -> 2 ADP + Phosphate + L-Glutamate + 2 H+ + Carbamoylphosphate  (cytosol)
   Genes: bin27_SPAdes_re-assembly_contigs.fa_assembly.RAST.CDS.999_mRNA and bin27_SPAdes_re-assembly_contigs.fa_assembly.RAST.CDS.2482 and bin27_SPAdes_re-assembly_contigs.fa_assembly.RAST.CDS.999 and bin27_SPAdes_re-assembly_contigs.fa_assembly.RAST.CDS.1000_mRNA and bin27_SPAdes_re-assembly_contigs.fa_assembly.RAST.CDS.2482_mRNA and bin27_SPAdes_re-assembly_contigs.fa_assembly.RAST.CDS.1000

43. Carbamoyl-phosphate:L-aspartate carbamoyltransferase (rxn01018_c0), EC 2.1.3.2
   L-Aspartate + Carbamoylphosphate -> Phosphate + H+ + N-Carbamoyl-L-aspartate  (cytosol)
   Genes: (bin27_SPAdes_re-assembly_contigs.fa_assembly.RAST.CDS.697_mRNA and bin27_SPAdes_re-assembly_contigs.fa_assembly.RAST.CDS.697) or (bin27_SPAdes_re-assembly_contigs.fa_assembly.RAST.CDS.698_mRNA and bin27_SPAdes_re-assembly_contigs.fa_assembly.RAST.CDS.698)

44. (S)-dihydroorotate:NAD+ oxidoreductase (rxn01361_c0), EC 1.3.1.14, 1.3.3.2
   NAD + S-Dihydroorotate <-> NADH + H+ + Orotate  (cytosol)
   Genes: (bin27_SPAdes_re-assembly_contigs.fa_assembly.RAST.CDS.1235_mRNA and bin27_SPAdes_re-assembly_contigs.fa_assembly.RAST.CDS.1235) or (bin27_SPAdes_re-assembly_contigs.fa_assembly.RAST.CDS.1236 and bin27_SPAdes_re-assembly_contigs.fa_assembly.RAST.CDS.3067_mRNA and bin27_SPAdes_re-assembly_contigs.fa_assembly.RAST.CDS.1236_mRNA and bin27_SPAdes_re-assembly_contigs.fa_assembly.RAST.CDS.3067)

45. Orotidine-5'-phosphate:diphosphate phospho-alpha-D-ribosyl-transferase (rxn01362_c0), EC 2.4.2.10
   PRPP + Orotate -> PPi + H+ + Orotidylic acid  (cytosol)
   Genes: bin27_SPAdes_re-assembly_contigs.fa_assembly.RAST.CDS.2027_mRNA and bin27_SPAdes_re-assembly_contigs.fa_assembly.RAST.CDS.1718_mRNA and bin27_SPAdes_re-assembly_contigs.fa_assembly.RAST.CDS.2027 and bin27_SPAdes_re-assembly_contigs.fa_assembly.RAST.CDS.1718

46. orotidine-5'-phosphate carboxy-lyase (UMP-forming) (rxn00710_c0), EC 4.1.1.23
   H+ + Orotidylic acid -> CO2 + UMP  (cytosol)
   Genes: bin27_SPAdes_re-assembly_contigs.fa_assembly.RAST.CDS.2392 and bin27_SPAdes_re-assembly_contigs.fa_assembly.RAST.CDS.2392_mRNA

47. ATP:UDP phosphotransferase (rxn00117_c0), EC 2.7.4.6
   ATP + UDP <-> ADP + UTP  (cytosol)
   Genes: bin27_SPAdes_re-assembly_contigs.fa_assembly.RAST.CDS.1527 and bin27_SPAdes_re-assembly_contigs.fa_assembly.RAST.CDS.1527_mRNA

48. UTP:L-glutamine amido-ligase (ADP-forming) (rxn00412_c0), EC 6.3.4.2
   H2O + ATP + L-Glutamine + UTP -> ADP + Phosphate + L-Glutamate + CTP + 2 H+  (cytosol)
   Genes: bin27_SPAdes_re-assembly_contigs.fa_assembly.RAST.CDS.1836_mRNA and bin27_SPAdes_re-assembly_contigs.fa_assembly.RAST.CDS.1836

49. UTP:ammonia ligase(ADP-forming) (rxn00410_c0), EC 6.3.4.2
   ATP + NH3 + UTP -> ADP + Phosphate + CTP + 2 H+  (cytosol)
   Genes: bin27_SPAdes_re-assembly_contigs.fa_assembly.RAST.CDS.1836_mRNA and bin27_SPAdes_re-assembly_contigs.fa_assembly.RAST.CDS.1836

50. Cytidine-5'-monophosphate phosphoribohydrolase (rxn00362_c0), EC 3.2.2.10
   H2O + CMP -> ribose-5-phosphate + Cytosine  (cytosol)

Genes: bin27_SPAdes_re-assembly_contigs.fa_assembly.RAST.CDS.1172, bin27_SPAdes_re-assembly_contigs.fa_assembly.RAST.CDS.1172_mRNA, bin27_SPAdes_re-assembly_contigs.fa_assembly.RAST.CDS.1527, bin27_SPAdes_re-assembly_contigs.fa_assembly.RAST.CDS.1527_mRNA, bin27_SPAdes_re-assembly_contigs.fa_assembly.RAST.CDS.1848_mRNA, bin27_SPAdes_re-assembly_contigs.fa_assembly.RAST.CDS.1848, bin27_SPAdes_re-assembly_contigs.fa_assembly.RAST.CDS.2750_mRNA, bin27_SPAdes_re-assembly_contigs.fa_assembly.RAST.CDS.2750, bin27_SPAdes_re-assembly_contigs.fa_assembly.RAST.CDS.207_mRNA, bin27_SPAdes_re-assembly_contigs.fa_assembly.RAST.CDS.207, bin27_SPAdes_re-assembly_contigs.fa_assembly.RAST.CDS.2392, bin27_SPAdes_re-assembly_contigs.fa_assembly.RAST.CDS.2392_mRNA, bin27_SPAdes_re-assembly_contigs.fa_assembly.RAST.CDS.2926, bin27_SPAdes_re-assembly_contigs.fa_assembly.RAST.CDS.2926_mRNA, bin27_SPAdes_re-assembly_contigs.fa_assembly.RAST.CDS.2023, bin27_SPAdes_re-assembly_contigs.fa_assembly.RAST.CDS.2027_mRNA, bin27_SPAdes_re-assembly_contigs.fa_assembly.RAST.CDS.1718_mRNA, bin27_SPAdes_re-assembly_contigs.fa_assembly.RAST.CDS.2027, bin27_SPAdes_re-assembly_contigs.fa_assembly.RAST.CDS.1718, bin27_SPAdes_re-assembly_contigs.fa_assembly.RAST.CDS.1681_mRNA, bin27_SPAdes_re-assembly_contigs.fa_assembly.RAST.CDS.1681, bin27_SPAdes_re-assembly_contigs.fa_assembly.RAST.CDS.3111, bin27_SPAdes_re-assembly_contigs.fa_assembly.RAST.CDS.3111_mRNA, bin27_SPAdes_re-assembly_contigs.fa_assembly.RAST.CDS.1836_mRNA, bin27_SPAdes_re-assembly_contigs.fa_assembly.RAST.CDS.1836, bin27_SPAdes_re-assembly_contigs.fa_assembly.RAST.CDS.697_mRNA, bin27_SPAdes_re-assembly_contigs.fa_assembly.RAST.CDS.697, bin27_SPAdes_re-assembly_contigs.fa_assembly.RAST.CDS.698_mRNA, bin27_SPAdes_re-assembly_contigs.fa_assembly.RAST.CDS.698, bin27_SPAdes_re-assembly_contigs.fa_assembly.RAST.CDS.999_mRNA, bin27_SPAdes_re-assembly_contigs.fa_assembly.RAST.CDS.2482, bin27_SPAdes_re-assembly_contigs.fa_assembly.RAST.CDS.999, bin27_SPAdes_re-assembly_contigs.fa_assembly.RAST.CDS.1000_mRNA, bin27_SPAdes_re-assembly_contigs.fa_assembly.RAST.CDS.2482_mRNA, bin27_SPAdes_re-assembly_contigs.fa_assembly.RAST.CDS.1000, bin27_SPAdes_re-assembly_contigs.fa_assembly.RAST.CDS.1235_mRNA, bin27_SPAdes_re-assembly_contigs.fa_assembly.RAST.CDS.1235, bin27_SPAdes_re-assembly_contigs.fa_assembly.RAST.CDS.1236, bin27_SPAdes_re-assembly_contigs.fa_assembly.RAST.CDS.3067_mRNA, bin27_SPAdes_re-assembly_contigs.fa_assembly.RAST.CDS.1236_mRNA, bin27_SPAdes_re-assembly_contigs.fa_assembly.RAST.CDS.3067, bin27_SPAdes_re-assembly_contigs.fa_assembly.RAST.CDS.1852_mRNA, bin27_SPAdes_re-assembly_contigs.fa_assembly.RAST.CDS.1852, bin27_SPAdes_re-assembly_contigs.fa_assembly.RAST.CDS.914_mRNA, bin27_SPAdes_re-assembly_contigs.fa_assembly.RAST.CDS.914, bin27_SPAdes_re-assembly_contigs.fa_assembly.RAST.CDS.1350, bin27_SPAdes_re-assembly_contigs.fa_assembly.RAST.CDS.3161_mRNA, bin27_SPAdes_re-assembly_contigs.fa_assembly.RAST.CDS.3161, bin27_SPAdes_re-assembly_contigs.fa_assembly.RAST.CDS.1899, bin27_SPAdes_re-assembly_contigs.fa_assembly.RAST.CDS.1899_mRNA, bin27_SPAdes_re-assembly_contigs.fa_assembly.RAST.CDS.200_mRNA, bin27_SPAdes_re-assembly_contigs.fa_assembly.RAST.CDS.200, bin27_SPAdes_re-assembly_contigs.fa_assembly.RAST.CDS.2353_mRNA, bin27_SPAdes_re-assembly_contigs.fa_assembly.RAST.CDS.2353